# Metabolic pathways - Luteolibacter luteus (part 5 of 7)
KEGG pathway luo01100
Organism: Luteolibacter luteus (Prokaryotes > Bacteria > Verrucomicrobiota > Luteolibacter)
Projected from a reference pathway through KEGG orthologs, so not all of it need apply to this organism.

## Further reactions
* D-4'-Phosphopantothenate <=> (R)-4'-Phosphopantothenoyl-L-cysteine. CTP + D-4'-Phosphopantothenate + L-Cysteine <=> CMP + Diphosphate + (R)-4'-Phosphopantothenoyl-L-cysteine (R04231, EC 6.3.2.5). Catalysed by phosphopantothenoylcysteine decarboxylase / phosphopantothenate---cysteine ligase: HHL09_16485.
* (R)-4'-Phosphopantothenoyl-L-cysteine <=> Pantetheine 4'-phosphate. (R)-4'-Phosphopantothenoyl-L-cysteine <=> Pantetheine 4'-phosphate + CO2 (R03269, EC 4.1.1.36). Catalysed by phosphopantothenoylcysteine decarboxylase / phosphopantothenate---cysteine ligase: HHL09_16485.
* Pantetheine 4'-phosphate <=> Dephospho-CoA. ATP + Pantetheine 4'-phosphate <=> Diphosphate + Dephospho-CoA (R03035, EC 2.7.7.3). Catalysed by pantetheine-phosphate adenylyltransferase: coaD (HHL09_06170).
* Nitrite <=> Nitric oxide. Nitric oxide + H2O + Ferricytochrome c <=> Nitrite + Ferrocytochrome c + H+ (R00783, EC 1.7.2.1). Catalysed by nitrite reductase (NO-forming): nirK (HHL09_04785).
* Nitrite <=> Nitric oxide. Nitric oxide + H2O + Oxidized azurin <=> Nitrite + Reduced azurin + H+ (R00785, EC 1.7.2.1). Catalysed by nitrite reductase (NO-forming): nirK.
* Acetate <=> Acetyl-CoA. ATP + Acetate + CoA <=> AMP + Diphosphate + Acetyl-CoA (R00235, EC 6.2.1.1). Catalysed by acetyl-CoA synthetase: acs (HHL09_18950).
* 5,10-Methylenetetrahydrofolate <=> 5-Methyltetrahydrofolate. 5-Methyltetrahydrofolate + NAD+ <=> 5,10-Methylenetetrahydrofolate + NADH + H+ (R07168, EC 1.5.1.54). Catalysed by methylenetetrahydrofolate reductase (NADH): metF (HHL09_23345), metF (HHL09_24740).
* Thiamin monophosphate <=> Thiamine. Thiamin monophosphate + H2O <=> Thiamine + Orthophosphate (R02135, EC 3.1.3.1, 3.1.3.100). Catalysed by alkaline phosphatase: HHL09_20760; ribosome biogenesis GTPase / thiamine phosphate phosphatase: rsgA (HHL09_14330).
* 2-trans,6-trans-Farnesal <=> Farnesoic acid. 2-trans,6-trans-Farnesal + NAD+ + H2O <=> Farnesoic acid + NADH + H+ (R08146, EC 1.2.1.3). Catalysed by aldehyde dehydrogenase (NAD+): HHL09_08730.
* Starch <=> Maltodextrin. Starch + n H2O <=> (n+1) Maltodextrin (R11261, EC 3.2.1.68). Catalysed by isoamylase: glgX (HHL09_07825).
* L-Threonine <=> 2-Oxobutanoate. L-Threonine <=> 2-Oxobutanoate + Ammonia (R00996, EC 4.3.1.19). Catalysed by threonine dehydratase: HHL09_24050.
* (Gal)1 (GlcNAc)2 (S)1 <=> (Gal)1 (GlcNAc)1 (S)1. G13074 + H2O <=> G01391 + N-Acetyl-D-glucosamine (R07809, EC 3.2.1.52). Catalysed by hexosaminidase: HHL09_11160, HHL09_17805.
* (Gal)1 (GlcNAc)2 (S)2 <=> (Gal)1 (GlcNAc)1 (S)1. G13073 + H2O <=> G01391 + N-Acetyl-D-glucosamine 6-sulfate (R07810, EC 3.2.1.52). Catalysed by hexosaminidase: HHL09_11160, HHL09_17805.
* L-Tryptophan <=> 7-Chloro-L-tryptophan. L-Tryptophan + FADH2 + Cl- + Oxygen + H+ <=> 7-Chloro-L-tryptophan + FAD + 2 H2O (R09570, EC 1.14.19.9). Catalysed by tryptophan 7-halogenase: HHL09_00475, HHL09_03265, HHL09_12810, HHL09_12815, HHL09_13380.
* 7,8-Dihydroneopterin 3'-triphosphate <=> 6-Pyruvoyltetrahydropterin. 7,8-Dihydroneopterin 3'-triphosphate <=> 6-Pyruvoyltetrahydropterin + Triphosphate (R04286, EC 4.2.3.12). Catalysed by 6-pyruvoyltetrahydropterin/6-carboxytetrahydropterin synthase: queD.
* Ammonia <=> L-Glutamine. ATP + L-Glutamate + Ammonia <=> ADP + Orthophosphate + L-Glutamine (R00253, EC 6.3.1.2). Catalysed by glutamine synthetase: HHL09_08840.
* (2R)-3-Sulfolactate <=> 3-Sulfopyruvate. (2R)-3-Sulfolactate + NAD+ <=> 3-Sulfopyruvate + NADH + H+ (R07136, EC 1.1.1.37). Catalysed by malate dehydrogenase: HHL09_22675.
* D-Glucuronate <=> D-Fructuronate (R01482, EC 5.3.1.12). Catalysed by glucuronate isomerase: uxaC.
* O-Phospho-L-homoserine <=> L-Threonine. O-Phospho-L-homoserine + H2O <=> L-Threonine + Orthophosphate (R01466, EC 4.2.3.1). Catalysed by threonine synthase: thrC (HHL09_14785).
* Pantothenate <=> D-4'-Phosphopantothenate. ATP + Pantothenate <=> ADP + D-4'-Phosphopantothenate (R03018, EC 2.7.1.33). Catalysed by type III pantothenate kinase: HHL09_03565.
* L-Xylulose 5-phosphate <=> L-Ribulose 5-phosphate. L-Ribulose 5-phosphate <=> L-Xylulose 5-phosphate (R03244, EC 5.1.3.22). Catalysed by L-ribulose-5-phosphate 3-epimerase: HHL09_24475, HHL09_25295.
* 4'-Dephosphorylated 1-PEtN-KDO-lipid A <=> H. pylori KDO-lipid A. 4'-Dephosphorylated 1-PEtN-KDO-lipid A + H2O <=> H. pylori KDO-lipid A + (R)-3-(Tetradecanoyloxy)hexadecanoic acid (R12204, EC 3.1.1.-). Catalysed by lipid A 3-O-deacylase: HHL09_15070.
* 3-Aminopropanal <=> beta-Alanine. 3-Aminopropanal + NAD+ + H2O <=> beta-Alanine + NADH + H+ (R00904, EC 1.2.1.3). Catalysed by aldehyde dehydrogenase (NAD+): HHL09_08730.
* 8-Amino-7-(carboxyamino)nonanoate <=> Dethiobiotin. 8-Amino-7-(carboxyamino)nonanoate + ATP <=> Dethiobiotin + ADP + Orthophosphate (R12934, EC 6.3.3.3). Catalysed by dethiobiotin synthetase: bioD.
* UDP-N-acetyl-alpha-D-glucosamine <=> UDP-N-acetyl-2-amino-2-deoxy-D-glucuronate. UDP-N-acetyl-alpha-D-glucosamine + 2 NAD+ + H2O <=> UDP-N-acetyl-2-amino-2-deoxy-D-glucuronate + 2 NADH + 2 H+ (R00421, EC 1.1.1.136). Catalysed by UDP-N-acetyl-D-glucosamine dehydrogenase: HHL09_14520.
* UDP-N-acetyl-2-amino-2-deoxy-D-glucuronate <=> UDP-2-acetamido-2-deoxy-alpha-D-ribo-hex-3-uluronate. UDP-N-acetyl-2-amino-2-deoxy-D-glucuronate + NAD+ <=> UDP-2-acetamido-2-deoxy-alpha-D-ribo-hex-3-uluronate + NADH + H+ (R10140, EC 1.1.1.335). Catalysed by UDP-N-acetyl-2-amino-2-deoxyglucuronate dehydrogenase: HHL09_22720.
* 1D-myo-Inositol 3-phosphate <=> myo-Inositol. 1D-myo-Inositol 3-phosphate + H2O <=> myo-Inositol + Orthophosphate (R01187, EC 3.1.3.25). Catalysed by myo-inositol-1(or 4)-monophosphatase: HHL09_16480.
* L-Arginine <=> Agmatine. L-Arginine <=> Agmatine + CO2 (R00566, EC 4.1.1.19). Catalysed by arginine decarboxylase: speA (HHL09_21450).
* N4-Acetylaminobutanal <=> 4-Acetamidobutanoate. N4-Acetylaminobutanal + NAD+ + H2O <=> 4-Acetamidobutanoate + NADH + H+ (R05050, EC 1.2.1.3). Catalysed by aldehyde dehydrogenase (NAD+): HHL09_08730.
* L-Tyrosine <=> 3,4-Dihydroxy-L-phenylalanine. L-Tyrosine + Oxygen <=> 3,4-Dihydroxy-L-phenylalanine + H2O (R00731, EC 1.14.18.1). Catalysed by tyrosinase: HHL09_03665.
* 1-Acyl-sn-glycerol 3-phosphate <=> Phosphatidate. Phosphatidate + CoA <=> 1-Acyl-sn-glycerol 3-phosphate + Acyl-CoA (R02241, EC 2.3.1.51). Catalysed by 1-acyl-sn-glycerol-3-phosphate acyltransferase: HHL09_01960.
* (S)-1-Pyrroline-5-carboxylate <=> L-Proline. L-Proline + NAD+ <=> (S)-1-Pyrroline-5-carboxylate + NADH + H+ (R01248, EC 1.5.1.2). Catalysed by pyrroline-5-carboxylate reductase: proC.
* N-Acetylmuramate <=> N-Acetylmuramic acid alpha-1-phosphate. N-Acetylmuramate + ATP <=> N-Acetylmuramic acid alpha-1-phosphate + ADP (R11024, EC 2.7.1.221). Catalysed by N-acetylmuramate 1-kinase: HHL09_14885.
* Prephenate <=> Phenylpyruvate. Prephenate <=> Phenylpyruvate + H2O + CO2 (R01373, EC 4.2.1.51). Catalysed by chorismate mutase / prephenate dehydratase: pheA.
* Phenylpyruvate <=> L-Phenylalanine. L-Phenylalanine + 2-Oxoglutarate <=> Phenylpyruvate + L-Glutamate (R00694, EC 2.6.1.1, 2.6.1.9). Catalysed by aspartate aminotransferase: HHL09_09495; histidinol-phosphate aminotransferase: HHL09_25995.
* Succinate semialdehyde <=> Succinate. Succinate semialdehyde + NAD+ + H2O <=> Succinate + NADH + H+ (R00713, EC 1.2.1.16). Catalysed by succinate-semialdehyde dehydrogenase / glutarate-semialdehyde dehydrogenase: HHL09_11605.
* Succinate semialdehyde <=> Succinate. Succinate semialdehyde + NADP+ + H2O <=> Succinate + NADPH + H+ (R00714, EC 1.2.1.16, 1.2.1.79). Catalysed by succinate-semialdehyde dehydrogenase / glutarate-semialdehyde dehydrogenase: HHL09_11605.
* alpha-D-Glucose 6-phosphate <=> D-Glucose 1-phosphate. D-Glucose 1-phosphate <=> alpha-D-Glucose 6-phosphate (R00959, EC 5.4.2.2). Catalysed by phosphoglucomutase: HHL09_25500.
* L-Arogenate <=> L-Phenylalanine. L-Arogenate <=> L-Phenylalanine + H2O + CO2 (R00691, EC 4.2.1.51). Catalysed by chorismate mutase / prephenate dehydratase: pheA.
* Nitrite <=> Ammonia. Ammonia + 2 H2O + 6 Oxidized ferredoxin <=> Nitrite + 6 Reduced ferredoxin + 6 H+ (R00790, EC 1.7.7.1). Catalysed by ferredoxin-nitrite reductase: HHL09_23170.
* Hexadecanoic acid <=> Palmitoyl-CoA. ATP + Hexadecanoic acid + CoA <=> AMP + Palmitoyl-CoA + Diphosphate (R01280, EC 6.2.1.3). Catalysed by long-chain-fatty-acid---CoA ligase: HHL09_06475, HHL09_08675, HHL09_16580.
* Ubiquinone + NADH + H+ => Ubiquinol + NAD+. Ubiquinone + NADH + H+ + 4 H+ <=> Ubiquinol + NAD+ + 4 H+ (R11945, EC 7.1.1.2). Catalysed by NADH-quinone oxidoreductase subunit A: HHL09_08460; NADH-quinone oxidoreductase subunit B: nuoB (HHL09_02155); NADH-quinone oxidoreductase subunit C: HHL09_02150; NADH-quinone oxidoreductase subunit D: nuoD (HHL09_01265); NADH-quinone oxidoreductase subunit E: HHL09_01270; NADH-quinone oxidoreductase subunit F: nuoF (HHL09_01275); NADH-quinone oxidoreductase subunit G: HHL09_24270; NADH-quinone oxidoreductase subunit H: HHL09_24265; NADH-quinone oxidoreductase subunit I: HHL09_24260; NADH-quinone oxidoreductase subunit J: HHL09_24255; NADH-quinone oxidoreductase subunit K: nuoK (HHL09_24250); NADH-quinone oxidoreductase subunit L: nuoL (HHL09_24245); NADH-quinone oxidoreductase subunit M: HHL09_24240; NADH-quinone oxidoreductase subunit N: HHL09_24235.
* D-Ribose 5-phosphate <=> 5-Phospho-alpha-D-ribose 1-diphosphate. ATP + D-Ribose 5-phosphate <=> AMP + 5-Phospho-alpha-D-ribose 1-diphosphate (R01049, EC 2.7.6.1). Catalysed by ribose-phosphate pyrophosphokinase: HHL09_14740.
* 2-Oxoadipate <=> Glutaryl-CoA. 2-Oxoadipate + CoA + NAD+ <=> Glutaryl-CoA + CO2 + NADH + H+ (R01933, EC 1.2.1.-). Catalysed by dihydrolipoyl dehydrogenase: lpdA; 2-oxoglutarate dehydrogenase E2 component (dihydrolipoamide succinyltransferase): sucB.
* Malonyl-[acyl-carrier protein] + Hexadecanoyl-[acp] <=> 3-Oxostearoyl-[acp]. Hexadecanoyl-[acp] + Malonyl-[acyl-carrier protein] <=> 3-Oxostearoyl-[acp] + Acyl-carrier protein + CO2 (R07762, EC 2.3.1.179). Catalysed by 3-oxoacyl-[acyl-carrier-protein] synthase II: HHL09_06440, fabF.
* 3-Oxostearoyl-[acp] <=> (3R)-3-Hydroxyoctadecanoyl-[acyl-carrier protein]. 3-Oxostearoyl-[acp] + NADPH + H+ <=> (3R)-3-Hydroxyoctadecanoyl-[acyl-carrier protein] + NADP+ (R07763, EC 1.1.1.100). Catalysed by 3-oxoacyl-[acyl-carrier protein] reductase: HHL09_00090, HHL09_03930, HHL09_04580, HHL09_12985, HHL09_15270, HHL09_15485, fabG, HHL09_23515.
* (3R)-3-Hydroxyoctadecanoyl-[acyl-carrier protein] <=> (2E)-Octadecenoyl-[acp]. (3R)-3-Hydroxyoctadecanoyl-[acyl-carrier protein] <=> (2E)-Octadecenoyl-[acp] + H2O (R07764, EC 2.3.1.-, 4.2.1.-). Catalysed by 3-hydroxyacyl-[acyl-carrier-protein] dehydratase: HHL09_06480.
* Retinol <=> Retinal. Retinol + NAD+ <=> Retinal + NADH + H+ (R02124, EC 1.1.1.1). Catalysed by alcohol dehydrogenase, propanol-preferring: HHL09_18995.
* CoA <=> Acyl-carrier protein. CoA + Apo-[acyl-carrier protein] <=> Adenosine 3',5'-bisphosphate + Acyl-carrier protein (R01625, EC 2.7.8.7, 2.7.8.-). Catalysed by holo-[acyl-carrier protein] synthase: acpS (HHL09_01630); 4'-phosphopantetheinyl transferase: HHL09_08850.
* Acyl-carrier protein <=> Pantetheine 4'-phosphate. Acyl-carrier protein + H2O <=> Pantetheine 4'-phosphate + Apo-[acyl-carrier protein] (R01623, EC 3.1.4.14). Catalysed by acyl carrier protein phosphodiesterase: HHL09_03485.
* Pantetheine 4'-phosphate <=> Dephospho-CoA. Dephospho-CoA + H2O <=> Pantetheine 4'-phosphate + AMP (R03036, EC 3.6.1.9). Catalysed by nucleoside triphosphate diphosphatase: mazG (HHL09_06395).
* (S)-3-Hydroxybutanoyl-CoA <=> (R)-3-Hydroxybutanoyl-CoA (R03276, EC 5.1.2.3). Catalysed by 3-hydroxyacyl-CoA dehydrogenase / enoyl-CoA hydratase / 3-hydroxybutyryl-CoA epimerase: HHL09_18725.
* Crotonoyl-CoA <=> Butanoyl-CoA. Butanoyl-CoA + NAD+ <=> Crotonoyl-CoA + NADH + H+ (R01171, EC 1.3.1.44). Catalysed by enoyl-[acyl-carrier protein] reductase / trans-2-enoyl-CoA reductase (NAD+): HHL09_22525.
* Episterol <=> 5,7,24(28)-Ergostatrienol. Episterol + 2 Ferrocytochrome b5 + Oxygen + 2 H+ <=> 5,7,24(28)-Ergostatrienol + 2 Ferricytochrome b5 + 2 H2O (R07505). Catalysed by Delta7-sterol 5-desaturase: HHL09_02055, HHL09_24385.
* Propanoyl-CoA <=> Propanoyl phosphate. Propanoyl-CoA + Orthophosphate <=> Propanoyl phosphate + CoA (R00921, EC 2.3.1.8). Catalysed by phosphate acetyltransferase: HHL09_19160.
* 2,5-Dichloro-4-oxohex-2-enedioate <=> 2,5-Dichloro-carboxymethylenebut-2-en-4-olide. 2,5-Dichloro-carboxymethylenebut-2-en-4-olide + H2O <=> 2,5-Dichloro-4-oxohex-2-enedioate (R06835, EC 3.1.1.45). Catalysed by carboxymethylenebutenolidase: HHL09_21130, HHL09_23380.
* Fumarate <=> L-Aspartate. L-Aspartate <=> Fumarate + Ammonia (R00490, EC 4.3.1.1). Catalysed by aspartate ammonia-lyase: HHL09_07855.
* L-Glutamate <=> L-Glutamine. L-Glutamine + H2O <=> L-Glutamate + Ammonia (R00256, EC 3.5.1.2, 6.3.5.5). Catalysed by glutaminase: glsA (HHL09_16140); carbamoyl-phosphate synthase large subunit: carB; carbamoyl-phosphate synthase small subunit: carA.
* L-Glutamate <=> D-Glutamate (R00260, EC 5.1.1.3). Catalysed by glutamate racemase: HHL09_08720.
* 2-Oxoglutarate <=> L-Glutamate. 2 L-Glutamate + NADP+ <=> L-Glutamine + 2-Oxoglutarate + NADPH + H+ (R00114, EC 1.4.1.13). Catalysed by glutamate synthase (NADPH) large chain: gltB.
* L-Glutamate <=> (S)-1-Pyrroline-5-carboxylate. (S)-1-Pyrroline-5-carboxylate + NAD+ + 2 H2O <=> L-Glutamate + NADH + H+ (R00707, EC 1.2.1.88). Catalysed by RHH-type transcriptional regulator, proline utilization regulon repressor / proline dehydrogenase / delta 1-pyrroline-5-carboxylate dehydrogenase: HHL09_03315.
* 2-Oxoglutarate <=> L-Glutamate. L-Glutamate + NAD+ + H2O <=> 2-Oxoglutarate + Ammonia + NADH + H+ (R00243, EC 1.4.1.3). Catalysed by glutamate dehydrogenase (NAD(P)+): HHL09_11990.
* (4R)-4-Hydroxy-2-oxoglutarate <=> L-erythro-4-Hydroxyglutamate. L-erythro-4-Hydroxyglutamate + 2-Oxoglutarate <=> (4R)-4-Hydroxy-2-oxoglutarate + L-Glutamate (R05052, EC 2.6.1.1). Catalysed by aspartate aminotransferase: HHL09_09495.
* L-erythro-4-Hydroxyglutamate <=> L-1-Pyrroline-3-hydroxy-5-carboxylate. L-1-Pyrroline-3-hydroxy-5-carboxylate + NAD+ + 2 H2O <=> L-erythro-4-Hydroxyglutamate + NADH + H+ (R04444, EC 1.2.1.88). Catalysed by RHH-type transcriptional regulator, proline utilization regulon repressor / proline dehydrogenase / delta 1-pyrroline-5-carboxylate dehydrogenase: HHL09_03315.
* L-erythro-4-Hydroxyglutamate <=> L-1-Pyrroline-3-hydroxy-5-carboxylate. L-1-Pyrroline-3-hydroxy-5-carboxylate + NADP+ + 2 H2O <=> L-erythro-4-Hydroxyglutamate + NADPH + H+ (R04445, EC 1.2.1.88). Catalysed by RHH-type transcriptional regulator, proline utilization regulon repressor / proline dehydrogenase / delta 1-pyrroline-5-carboxylate dehydrogenase: HHL09_03315.
* L-erythro-4-Hydroxyglutamate <=> L-4-Hydroxyglutamate semialdehyde. L-erythro-4-Hydroxyglutamate + NADH + H+ <=> L-4-Hydroxyglutamate semialdehyde + NAD+ + H2O (R05051, EC 1.2.1.88). Catalysed by RHH-type transcriptional regulator, proline utilization regulon repressor / proline dehydrogenase / delta 1-pyrroline-5-carboxylate dehydrogenase: HHL09_03315.
* Glyoxylate <=> Glycolate. Glycolate + Acceptor <=> Glyoxylate + Reduced acceptor (R00476, EC 1.1.99.14). Catalysed by glycolate dehydrogenase FAD-linked subunit: HHL09_00625, HHL09_12130; glycolate dehydrogenase iron-sulfur subunit: HHL09_00620.
* L-Serine + Glyoxylate <=> Glycine + Hydroxypyruvate. L-Serine + Pyruvate <=> Hydroxypyruvate + L-Alanine (R00585, EC 2.6.1.51). Catalysed by alanine-glyoxylate transaminase / serine-glyoxylate transaminase / serine-pyruvate transaminase: HHL09_21900.
* Hydroxypyruvate <=> 2-Hydroxy-3-oxopropanoate (R01394, EC 5.3.1.22). Catalysed by hydroxypyruvate isomerase: HHL09_18225.
* Glycine <=> L-2-Amino-3-oxobutanoic acid. Acetyl-CoA + Glycine <=> CoA + L-2-Amino-3-oxobutanoic acid (R00371, EC 2.3.1.29). Catalysed by glycine C-acetyltransferase: kbl (HHL09_10380).
* L-Threonine <=> L-2-Amino-3-oxobutanoic acid. L-Threonine + NAD+ <=> L-2-Amino-3-oxobutanoic acid + NADH + H+ (R01465, EC 1.1.1.103). Catalysed by threonine 3-dehydrogenase: tdh (HHL09_14340).
* Acetate <=> Acetyl adenylate. ATP + Acetate <=> Diphosphate + Acetyl adenylate (R00316, EC 6.2.1.1). Catalysed by acetyl-CoA synthetase: acs.
* Acetyl adenylate <=> Acetyl-CoA. Acetyl adenylate + CoA <=> AMP + Acetyl-CoA (R00236, EC 6.2.1.1). Catalysed by acetyl-CoA synthetase: acs.
* Acetaldehyde <=> Acetate. Acetaldehyde + NAD+ + H2O <=> Acetate + NADH + H+ (R00710, EC 1.2.1.3). Catalysed by aldehyde dehydrogenase (NAD+): HHL09_08730.
* Phosphonoacetaldehyde <=> Phosphonoacetate. Phosphonoacetaldehyde + NAD+ + H2O <=> Phosphonoacetate + NADH + H+ (R04251, EC 1.2.1.-). Catalysed by phosphonoacetaldehyde dehydrogenase: HHL09_10170.
* Phosphonoacetate <=> Acetate. Phosphonoacetate + H2O <=> Acetate + Orthophosphate (R00318, EC 3.11.1.2). Catalysed by phosphonoacetate hydrolase: phnA (HHL09_10175).
* alpha-D-Ribose 1,2-cyclic phosphate 5-phosphate <=> D-Ribose 1,5-bisphosphate. alpha-D-Ribose 1,2-cyclic phosphate 5-phosphate + H2O <=> D-Ribose 1,5-bisphosphate (R10205, EC 3.1.4.55). Catalysed by phosphoribosyl 1,2-cyclic phosphate phosphodiesterase: HHL09_17775.
* Acetyl phosphate <=> Acetate. Acetyl phosphate + H2O <=> Acetate + Orthophosphate (R00317, EC 3.6.1.7). Catalysed by acylphosphatase: HHL09_07600.
* Pyruvate <=> Acetyl-CoA. Pyruvate + CoA + NAD+ <=> Acetyl-CoA + CO2 + NADH + H+ (R00209, EC 1.2.1.104). Catalysed by pyruvate dehydrogenase E1 component subunit alpha: pdhA (HHL09_12700); pyruvate dehydrogenase E1 component subunit beta: HHL09_12695; dihydrolipoyl dehydrogenase: lpdA; pyruvate dehydrogenase E2 component (dihydrolipoyllysine-residue acetyltransferase): HHL09_12680.
* Pyruvate <=> (S)-Lactate. (S)-Lactate + NAD+ <=> Pyruvate + NADH + H+ (R00703, EC 1.1.1.27). Catalysed by L-lactate dehydrogenase: HHL09_21470.
* Pyruvate <=> (R)-Lactate. (R)-Lactate + NAD+ <=> Pyruvate + NADH + H+ (R00704, EC 1.1.1.28). Catalysed by D-lactate dehydrogenase: HHL09_07830.
* Pyruvate <=> L-Cysteine. L-Cysteine + H2O <=> Hydrogen sulfide + Pyruvate + Ammonia (R00782, EC 4.4.1.13). Catalysed by cysteine-S-conjugate beta-lyase: HHL09_21395.
* L-Cystine <=> Thiocysteine. L-Cystine + H2O <=> Pyruvate + Ammonia + Thiocysteine (R02408, EC 4.4.1.13). Catalysed by cysteine-S-conjugate beta-lyase: HHL09_21395.
* L-Cysteate <=> 3-Sulfopyruvate. L-Cysteate + 2-Oxoglutarate <=> 3-Sulfopyruvate + L-Glutamate (R02433, EC 2.6.1.1). Catalysed by aspartate aminotransferase: HHL09_09495.
* D-Alanine <=> D-Alanyl-D-alanine. ATP + 2 D-Alanine <=> ADP + Orthophosphate + D-Alanyl-D-alanine (R01150, EC 6.3.2.4). Catalysed by D-alanine-D-alanine ligase: HHL09_06905.
* D-Alanine <=> O-D-Alanyl-poly(ribitol phosphate). ATP + D-Alanine + Poly(ribitol phosphate) <=> AMP + Diphosphate + O-D-Alanyl-poly(ribitol phosphate) (R02718, EC 6.1.1.13). Catalysed by D-alanine--poly(phosphoribitol) ligase subunit 2: HHL09_16590.
* 3-Sulfinylpyruvate <=> 3-Sulfino-L-alanine. 3-Sulfino-L-alanine + 2-Oxoglutarate <=> 3-Sulfinylpyruvate + L-Glutamate (R02619, EC 2.6.1.1). Catalysed by aspartate aminotransferase: HHL09_09495.
* L-Cysteine + [Enzyme]-cysteine <=> [Enzyme]-S-sulfanylcysteine. [Enzyme]-cysteine + L-Cysteine <=> [Enzyme]-S-sulfanylcysteine + L-Alanine (R07460, EC 2.8.1.7). Catalysed by cysteine desulfurase: HHL09_17210.
* Mercaptopyruvate <=> L-Cysteine. L-Cysteine + 2-Oxoglutarate <=> Mercaptopyruvate + Glutamate (R00896, EC 2.6.1.1). Catalysed by aspartate aminotransferase: HHL09_09495.
* Phosphoenolpyruvate <=> Pyruvate. Nucleoside triphosphate + Pyruvate <=> NDP + Phosphoenolpyruvate (R02320, EC 2.7.1.40). Catalysed by pyruvate kinase: pyk.
* Oxaloacetate <=> L-Aspartate. L-Aspartate + H2O + Oxygen <=> Oxaloacetate + Ammonia + Hydrogen peroxide (R00357, EC 1.4.3.16). Catalysed by L-aspartate oxidase: nadB.
* 2-Oxoglutarate <=> Succinyl-CoA. 2-Oxoglutarate + CoA + NAD+ <=> Succinyl-CoA + CO2 + NADH + H+ (R08549, EC 1.2.1.105). Catalysed by 2-oxoglutarate dehydrogenase E1 component: HHL09_22770; dihydrolipoyl dehydrogenase: lpdA; 2-oxoglutarate dehydrogenase E2 component (dihydrolipoamide succinyltransferase): sucB.
* D-Glutamate <=> D-Glutamine. D-Glutamine + H2O <=> D-Glutamate + Ammonia (R01579, EC 3.5.1.2). Catalysed by glutaminase: glsA.
* trans,trans-Farnesyl diphosphate <=> Squalene. 2 trans,trans-Farnesyl diphosphate + NADPH + H+ <=> Squalene + 2 Diphosphate + NADP+ (R06223, EC 2.5.1.21). Catalysed by farnesyl-diphosphate farnesyltransferase: HHL09_19990.
* 2-Hydroxy-6-oxoocta-2,4,7-trienoate <=> 3-Vinylcatechol. 3-Vinylcatechol + Oxygen <=> 2-Hydroxy-6-oxoocta-2,4,7-trienoate (R05404, EC 1.13.11.2). Catalysed by catechol 2,3-dioxygenase: HHL09_17090.
* 2-Methylprop-2-enoyl-CoA <=> (S)-3-Hydroxyisobutyryl-CoA. 2-Methylprop-2-enoyl-CoA + H2O <=> (S)-3-Hydroxyisobutyryl-CoA (R04224, EC 4.2.1.17). Catalysed by 3-hydroxyacyl-CoA dehydrogenase / enoyl-CoA hydratase / 3-hydroxybutyryl-CoA epimerase: HHL09_18725.
* (S)-3-Hydroxyisobutyrate <=> (S)-Methylmalonate semialdehyde. (S)-3-Hydroxyisobutyrate + NAD+ <=> (S)-Methylmalonate semialdehyde + NADH + H+ (R05066, EC 1.1.1.31). Catalysed by 3-hydroxyisobutyrate dehydrogenase: HHL09_14910.
* (S)-Methylmalonate semialdehyde <=> Methylmalonate. (S)-Methylmalonate semialdehyde + NAD+ + H2O <=> Methylmalonate + NADH + H+ (R03869, EC 1.2.1.3). Catalysed by aldehyde dehydrogenase (NAD+): HHL09_08730.
* D-Phenylalanine <=> Phenylpyruvate. D-Phenylalanine + H2O + Quinone <=> Phenylpyruvate + Ammonia + Hydroquinone (R01374, EC 1.4.5.1). Catalysed by D-amino-acid dehydrogenase: HHL09_21800.
* 2-Phenylacetamide <=> Phenylacetic acid. 2-Phenylacetamide + H2O <=> Phenylacetic acid + Ammonia (R02540, EC 3.5.1.4). Catalysed by amidase: HHL09_10450.
* Phenylacetic acid <=> Phenylacetaldehyde. Phenylacetaldehyde + NAD+ + H2O <=> Phenylacetic acid + NADH + H+ (R02536, EC 1.2.1.39). Catalysed by phenylacetaldehyde dehydrogenase: HHL09_10800.
* L-Tyrosine + 3,4-Dihydroxy-L-phenylalanine <=> Dopaquinone. 3,4-Dihydroxy-L-phenylalanine + L-Tyrosine + Oxygen <=> Dopaquinone + 3,4-Dihydroxy-L-phenylalanine + H2O (R02078, EC 1.14.18.1). Catalysed by tyrosinase: HHL09_03665.
* (S)-4-Hydroxymandelate <=> 4-Hydroxyphenylglyoxylate. (S)-4-Hydroxymandelate + Oxygen <=> 4-Hydroxyphenylglyoxylate + Hydrogen peroxide (R06633, EC 1.1.3.46). Catalysed by 4-hydroxymandelate oxidase: HHL09_02440.
* 4-Hydroxyphenylacetaldehyde <=> 4-Hydroxyphenylacetate. 4-Hydroxyphenylacetaldehyde + NAD+ + H2O <=> 4-Hydroxyphenylacetate + NADH + H+ (R02695, EC 1.2.1.39). Catalysed by phenylacetaldehyde dehydrogenase: HHL09_10800.
* Isoquercitrin <=> Rutin. Rutin + H2O <=> Isoquercitrin + beta-L-Rhamnose (R13063, EC 3.2.1.40). Catalysed by alpha-L-rhamnosidase: HHL09_22975.
* Itaconate <=> Itaconyl-CoA. ATP + Itaconate + CoA <=> ADP + Orthophosphate + Itaconyl-CoA (R02404, EC 6.2.1.5). Catalysed by succinyl-CoA synthetase alpha subunit: sucD; succinyl-CoA synthetase beta subunit: sucC.
* D-Fructose 6-phosphate <=> D-Fructose 1,6-bisphosphate. Diphosphate + D-Fructose 6-phosphate <=> Orthophosphate + D-Fructose 1,6-bisphosphate (R00764, EC 2.7.1.90). Catalysed by ATP-dependent phosphofructokinase / diphosphate-dependent phosphofructokinase: HHL09_25535.
* GTP <=> GMP. GTP + H2O <=> GMP + Diphosphate (R00426, EC 3.6.1.9). Catalysed by nucleoside triphosphate diphosphatase: mazG.
* Guanosine 3'-diphosphate 5'-triphosphate <=> Guanosine 3',5'-bis(diphosphate). Guanosine 3'-diphosphate 5'-triphosphate + H2O <=> Guanosine 3',5'-bis(diphosphate) + Orthophosphate (R03409, EC 3.6.1.11, 3.6.1.40). Catalysed by exopolyphosphatase / guanosine-5'-triphosphate,3'-diphosphate pyrophosphatase: HHL09_17470.
* GDP <=> GTP. GTP + Pyruvate <=> GDP + Phosphoenolpyruvate (R00430, EC 2.7.1.40). Catalysed by pyruvate kinase: pyk.
* GTP <=> 3',5'-Cyclic GMP. GTP <=> 3',5'-Cyclic GMP + Diphosphate (R00434, EC 4.6.1.1). Catalysed by adenylate cyclase: HHL09_03465, HHL09_16125, HHL09_22310.
* Guanine <=> GMP. GMP + Diphosphate <=> Guanine + 5-Phospho-alpha-D-ribose 1-diphosphate (R01229, EC 2.4.2.8). Catalysed by hypoxanthine phosphoribosyltransferase: hpt (HHL09_22685).
* Xanthine <=> Xanthosine 5'-phosphate. Xanthosine 5'-phosphate + Diphosphate <=> Xanthine + 5-Phospho-alpha-D-ribose 1-diphosphate (R02142, EC 2.4.2.8). Catalysed by hypoxanthine phosphoribosyltransferase: hpt.
* Xanthosine 5'-phosphate <=> Xanthosine. Xanthosine 5'-phosphate + H2O <=> Xanthosine + Orthophosphate (R02719, EC 3.1.3.5). Catalysed by 5'-nucleotidase: HHL09_13275; 5'-nucleotidase / UDP-sugar diphosphatase: HHL09_17460.
* Xanthosine <=> Xanthine. Xanthosine + Orthophosphate <=> Xanthine + alpha-D-Ribose 1-phosphate (R02297, EC 2.4.2.1). Catalysed by purine-nucleoside phosphorylase: HHL09_14285; purine/pyrimidine-nucleoside phosphorylase: HHL09_07485.
* dGTP <=> dGMP. dGTP + H2O <=> dGMP + Diphosphate (R01855, EC 3.6.1.-). Catalysed by XTP/dITP diphosphohydrolase: rdgB (HHL09_11785).
* dGTP <=> Deoxyguanosine. dGTP + H2O <=> Deoxyguanosine + Triphosphate (R01856, EC 3.1.5.1). Catalysed by dGTPase: dgt (HHL09_03850).
* Deoxyguanosine <=> dGMP. dGMP + H2O <=> Deoxyguanosine + Orthophosphate (R01968, EC 3.1.3.5). Catalysed by 5'-nucleotidase: HHL09_13275; 5'-nucleotidase / UDP-sugar diphosphatase: HHL09_17460.
* Deoxyguanosine <=> Guanine. Deoxyguanosine + Orthophosphate <=> Guanine + 2-Deoxy-D-ribose 1-phosphate (R01969, EC 2.4.2.1). Catalysed by purine-nucleoside phosphorylase: HHL09_14285.
* Dihydrofolate <=> Folate. Dihydrofolate + NAD+ <=> Folate + NADH + H+ (R02235, EC 1.5.1.3). Catalysed by dihydrofolate reductase: HHL09_02230.
* Folate <=> Tetrahydrofolate. Tetrahydrofolate + 2 NAD+ <=> Folate + 2 NADH + 2 H+ (R00937, EC 1.5.1.3). Catalysed by dihydrofolate reductase: HHL09_02230.
* Tetrahydrofolate <=> 10-Formyltetrahydrofolate. 10-Formyltetrahydrofolate + H2O <=> Formate + Tetrahydrofolate (R00944, EC 3.5.1.10). Catalysed by formyltetrahydrofolate deformylase: purU (HHL09_17420).
* Folinic acid <=> 5,10-Methenyltetrahydrofolate. ATP + Folinic acid + H+ <=> ADP + Orthophosphate + 5,10-Methenyltetrahydrofolate (R02301, EC 6.3.3.2). Catalysed by 5-formyltetrahydrofolate cyclo-ligase: HHL09_18585.
* Tetrahydrofolate <=> 10-Formyltetrahydrofolate. L-Methionyl-tRNA + 10-Formyltetrahydrofolate <=> Tetrahydrofolate + N-Formylmethionyl-tRNA (R03940, EC 2.1.2.9). Catalysed by methionyl-tRNA formyltransferase: HHL09_17975.
* Tetrahydrofolate <=> 5,10-Methenyltetrahydrofolate. 5'-Phosphoribosylglycinamide + 5,10-Methenyltetrahydrofolate + H2O <=> 5'-Phosphoribosyl-N-formylglycinamide + Tetrahydrofolate (R04326, EC 2.1.2.2). Catalysed by phosphoribosylglycinamide formyltransferase 1: HHL09_11170, HHL09_19145.
* Folate <=> Tetrahydrofolate. Tetrahydrofolate + 2 NADP+ <=> Folate + 2 NADPH + 2 H+ (R00940, EC 1.5.1.3). Catalysed by dihydrofolate reductase: HHL09_02230.
* Dihydrofolate <=> Folate. Dihydrofolate + NADP+ <=> Folate + NADPH + H+ (R02236, EC 1.5.1.3). Catalysed by dihydrofolate reductase: HHL09_02230.
* Sulfite <=> Sulfate. Sulfite + H2O + 2 Ferricytochrome c <=> Sulfate + 2 Ferrocytochrome c + 2 H+ (R00528, EC 1.8.2.1). Catalysed by sulfite dehydrogenase (cytochrome) subunit B: HHL09_13760; sulfite dehydrogenase (cytochrome) subunit A: HHL09_13765.
* Adenosine <=> Adenine. Adenosine + Orthophosphate <=> Adenine + alpha-D-Ribose 1-phosphate (R01561, EC 2.4.2.1). Catalysed by purine-nucleoside phosphorylase: HHL09_14285; purine-nucleoside/S-methyl-5'-thioadenosine phosphorylase / adenosine deaminase: HHL09_01450; purine/pyrimidine-nucleoside phosphorylase: HHL09_07485.
* AMP <=> Adenine. AMP + Diphosphate <=> Adenine + 5-Phospho-alpha-D-ribose 1-diphosphate (R00190, EC 2.4.2.7). Catalysed by adenine phosphoribosyltransferase: HHL09_20235.
* ATP <=> AMP. ATP + H2O <=> AMP + Diphosphate (R00087, EC 3.6.1.9). Catalysed by nucleoside triphosphate diphosphatase: mazG.
* ATP <=> 3',5'-Cyclic AMP. ATP <=> 3',5'-Cyclic AMP + Diphosphate (R00089, EC 4.6.1.1). Catalysed by adenylate cyclase: HHL09_03465, HHL09_16125, HHL09_22310.
* dATP <=> dADP. dATP + Pyruvate <=> dADP + Phosphoenolpyruvate (R01138, EC 2.7.1.40). Catalysed by pyruvate kinase: pyk.
* dADP <=> dAMP. ATP + dAMP <=> ADP + dADP (R01547, EC 2.7.4.3). Catalysed by adenylate kinase: HHL09_09625, HHL09_17970.
* dAMP <=> Deoxyadenosine. dAMP + H2O <=> Deoxyadenosine + Orthophosphate (R02088, EC 3.1.3.5). Catalysed by 5'-nucleotidase: HHL09_13275; 5'-nucleotidase / UDP-sugar diphosphatase: HHL09_17460.
* Deoxyadenosine <=> Deoxyinosine. Deoxyadenosine + H2O <=> Deoxyinosine + Ammonia (R02556, EC 3.5.4.4). Catalysed by adenosine deaminase: HHL09_21905.
